Lysine metabolism in an organism or community that the file does not name
Subsystem of SRR9219911.asm1 (Gibbons-Lab/2021_microbiome_course_data), a genome-scale metabolic model of an organism or community that the file does not name. It holds 8 reactions and 4 genes.
The model file names no subsystems; reactions are grouped by the subsystem or pathway that their identifiers have in BiGG, VMH, KEGG or MetaCyc, so a group may be only a fragment of its pathway.

reaction | equation | compartment | EC | gene rule | PMID
AASAD3: L-aminoadipate-semialdehyde dehydrogenase (NADH) | L 2 Aminoadipate 6 semialdehyde + H2O + Nicotinamide adenine dinucleotide → L 2 Aminoadipate + 2 H+ + Nicotinamide adenine dinucleotide - reduced | cytosol | 1.2.1.31 | - | -
AATA: 2 aminoadipate transaminase | 2 Oxoadipate + L-Glutamate ⇌ L 2 Aminoadipate + 2-Oxoglutarate | cytosol | 2.6.1.39 | k141_21_233 or k141_35_191 | -
APTNAT: 5-aminopentanoate:2-oxoglutarate aminotransferase | 5-Aminopentanoate + 2-Oxoglutarate ⇌ L-Glutamate + 5-Oxopentanoate | cytosol | 2.6.1.48 | - | -
OXPTNDH: Glutarate-semialdehyde:NAD+ oxidoreductase | H2O + Nicotinamide adenine dinucleotide + 5-Oxopentanoate ⇌ Glutarate + 2 H+ + Nicotinamide adenine dinucleotide - reduced | cytosol | 1.2.1.20 | k141_35_122 | -
GLCOAS: Glutaryl-CoA synthetase | ATP + Coenzyme A + Glutarate → ADP + Glutaryl-CoA mitochondria + Phosphate | cytosol | 6.2.1.6 | - | -
GLCOASYNT: Glutaryl CoAdihydrolipoamide S succinyltransferase | S-Glutaryldihydrolipoamide + Coenzyme A ⇌ Dihydrolipoamide + Glutaryl-CoA mitochondria | cytosol | 2.3.1.61 | k141_17_245 | -
GLUTCOADHc: Glutaryl-CoA dehydrogenase (citosol) | Flavin adenine dinucleotide oxidized + Glutaryl-CoA mitochondria + H+ → Crotonoyl-CoA + CO2 + Flavin adenine dinucleotide reduced | cytosol | 1.3.8.6, 1.3.99.7 | - | -
OXOADLR: 2 Oxoadipatelipoamde 2 oxidoreductase decarboxylating and acceptor succinylating | 2 Oxoadipate + H+ + Lipoamide → S-Glutaryldihydrolipoamide + CO2 | cytosol | 1.2.4.2 | k141_17_245 | -